One subsystem of SRR9275266.asm1 (Gibbons-Lab/2021_microbiome_course_data), a genome-scale metabolic model of an organism or community that the file does not name: 17 reactions and 13 genes.
The model file names no subsystems; reactions are grouped by the subsystem or pathway that their identifiers have in BiGG, VMH, KEGG or MetaCyc, so a group may be only a fragment of its pathway.

1. Tetrahydrodipicolinate acetyltransferase, EC 2.3.1.-, 2.3.1.89
   Acetyl-CoA + H2O + 2,3,4,5-Tetrahydrodipicolinate <-> N Acetyl L 2 amino 6 oxopimelate + CoA  (cytosol)

2. Acetyl L L diaminopimelate aminotransferase
   N Acetyl L 2 amino 6 oxopimelate + L-Glutamate -> N6 Acetyl LL 2 6 diaminopimelate + 2-Oxoglutarate  (cytosol)
   Genes: k79_238_12

3. N6 acetyl LL 2 6 diaminoheptanedioate amidohydrolase
   N6 Acetyl LL 2 6 diaminopimelate + H2O <-> LL-2,6-Diaminoheptanedioate + Acetate  (cytosol)

4. Histidinol phosphate transaminase, EC 2.6.1.9
   L-Glutamate + 3-(Imidazol-4-yl)-2-oxopropyl phosphate <-> 2-Oxoglutarate + L-Histidinol phosphate  (cytosol)
   Genes: k79_260_79

5. Dihydroxy acid dehydratase  2 3 dihydroxy 3 methylpentanoate
   (R)-2,3-Dihydroxy-3-methylpentanoate -> R 2 Oxo 3 methylpentanoate + H2O  (cytosol)
   Genes: k79_36_9

6. Isoleucine dehydrogenase, EC 1.4.1.20, 1.4.1.9
   H2O + L-Isoleucine + NAD+ <-> R 2 Oxo 3 methylpentanoate + H+ + NADH + Ammonium  (cytosol)

7. Imidazole glycerol 3 phosphate synthase, EC 2.4.2.-, 4.1.3.-
   L-Glutamine + 5-[(5-phospho-1-deoxyribulos-1-ylamino)methylideneamino]-1-(5-phosphoribosyl)imidazole-4-carboxamide -> 5-Amino-1-(5-Phospho-D-ribosyl)imidazole-4-carboxamide + D-erythro-1-(Imidazol-4-yl)glycerol 3-phosphate + L-Glutamate + H+  (cytosol)
   Genes: k79_275_4 or (k79_275_2 and k79_275_4)

8. Imidazoleglycerol phosphate dehydratase, EC 4.2.1.19
   D-erythro-1-(Imidazol-4-yl)glycerol 3-phosphate -> H2O + 3-(Imidazol-4-yl)-2-oxopropyl phosphate  (cytosol)
   Genes: k79_260_80

9. Imidazolonepropionase, EC 3.5.2.7
   4-Imidazolone-5-propanoate + H2O -> N-Formimidoyl-L-glutamate  (cytosol)
   Genes: k79_242_56

10. L amino acid ligase  L glycine L glycine
   ATP + 2 Glycine -> ADP + Glycylglycine + H+ + Phosphate  (cytosol)
   Genes: k79_108_56

11. L methionine R oxide reductase  trdrd
   L methionine R oxide + Reduced thioredoxin -> H2O + L-Methionine + Oxidized thioredoxin  (cytosol)

12. L methionine S oxide reductase  trdrd, EC 1.8.4.13, 1.8.4.14
   L Methionine S oxide + Reduced thioredoxin -> H2O + L-Methionine + Oxidized thioredoxin  (cytosol)
   Genes: k79_7_30

13. Phosphoribosyl AMP cyclohydrolase, EC 3.5.4.19
   H2O + 1-(5-Phosphoribosyl)-AMP -> 1-(5-Phosphoribosyl)-5-[(5-phosphoribosylamino)methylideneamino]imidazole-4-carboxamide  (cytosol)
   Genes: k79_275_5

14. Sulfinoalanine decarboxylase, EC 4.1.1.15, 4.1.1.29
   L-Cysteate + H+ -> CO2 + Taurine  (cytosol)

15. O succinylhomoserine lyase  methanethiol, EC 4.2.99.9
   Methanethiol + O-Succinyl-L-homoserine -> H+ + L-Methionine + Succinate  (cytosol)
   Genes: k79_194_73

16. Tryptophanase  L cysteine, EC 4.4.1.1, 4.4.1.28, 4.4.1.8
   L-Cysteine + H2O -> Hydrogen sulfide + Ammonium + Pyruvate  (cytosol)
   Genes: k79_287_10

17. 2 keto 4 methylthiobutyrate transamination
   2-keto-4-methylthiobutyrate + L-Aspartate -> L-Methionine + Oxaloacetate  (cytosol)
   Genes: k79_57_19

Subsystem: Amino acids and related molecules